Cyanoamino acid metabolism in an organism or community that the file does not name
Subsystem of kegg_model (ArnaudBelcour/kegg2bipartitegraph), a genome-scale metabolic model of an organism or community that the file does not name. It holds 55 reactions and 38 genes.

1. formamide hydro-lyase (cyanide-forming)
   Formamide -> Hydrogen cyanide + H2O  (cytosol)
   Genes: K10675

2. hydrogen cyanide aminohydrolase
   Hydrogen cyanide + 2 H2O -> Ammonia + Formate  (cytosol)
   Genes: K18282

3. D-Mannitol:NAD+ 2-oxidoreductase
   Hydrogen cyanide + Acetaldehyde + Ammonia -> alpha-Aminopropiononitrile + H2O  (cytosol)

4. alpha-aminopropiononitrile aminohydrolase
   alpha-Aminopropiononitrile + 2 H2O -> Alanine + Ammonia  (cytosol)
   Genes: K01501

5. L-cysteine hydrogen-sulfide-lyase (adding HCN)
   L-Cysteine + Hydrogen cyanide -> Hydrogen sulfide + 3-Cyano-L-alanine  (cytosol)
   Genes: K13034

6. 3-cyano-L-alanine carboxy-lyase (3-aminopropiononitrile-forming)
   3-Cyano-L-alanine -> 3-Aminopropiononitrile + CO2  (cytosol)

7. gamma-glutamyl-beta-aminopropiononitrile amidohydrolase
   3-Aminopropiononitrile + L-Glutamate -> gamma-Glutamyl-beta-aminopropiononitrile + H2O  (cytosol)
   Genes: K00681 or K18592

8. 3-cyano-L-alanine aminohydrolase
   3-Cyano-L-alanine + 2 H2O -> L-Aspartate + Ammonia  (cytosol)
   Genes: K13035

9. L-aspartate:ammonia ligase (AMP-forming)
   ATP + L-Aspartate + Ammonia -> AMP + Diphosphate + L-Asparagine  (cytosol)
   Genes: K01914

10. L-asparagine hydro-lyase (3-cyanoalanine-forming)
   L-Asparagine -> 3-Cyano-L-alanine + H2O  (cytosol)
   Genes: K13035

11. (5-glutamyl)-peptide:amino-acid 5-glutamyltransferase
   3-Cyano-L-alanine + L-Glutamate -> gamma-Glutamyl-beta-cyanoalanine + H2O  (cytosol)
   Genes: K00681 or K18592

12. L-asparagine amidohydrolase
   L-Asparagine + H2O -> L-Aspartate + Ammonia  (cytosol)
   Genes: K01424 or K05597 or K13051

13. rxn01206
   Succinate semialdehyde + Hydrogen cyanide + Ammonia -> gamma-Amino-gamma-cyanobutanoate + H2O  (cytosol)

14. gamma-amino-gamma-cyanobutanoate aminohydrolase
   gamma-Amino-gamma-cyanobutanoate + 2 H2O -> Glutamate + Ammonia  (cytosol)
   Genes: K01501

15. L-tyrosine,[reduced NADPH-hemoprotein reductase]:oxygen oxidoreductase (N-hydroxylating)
   L-Tyrosine + Oxygen + [Reduced NADPH---hemoprotein reductase] -> N-Hydroxy-L-tyrosine + [Oxidized NADPH---hemoprotein reductase] + H2O  (cytosol)
   Genes: K13027

16. N-hydroxy-L-tyrosine,[reduced NADPH-hemoprotein reductase]:oxygen oxidoreductase (N-hydroxylating)
   N-Hydroxy-L-tyrosine + Oxygen + [Reduced NADPH---hemoprotein reductase] -> N,N-Dihydroxy-L-tyrosine + [Oxidized NADPH---hemoprotein reductase] + H2O  (cytosol)
   Genes: K13027

17. L-tyrosine,NADPH:oxygen oxidoreductase (N-hydroxylating)
   N,N-Dihydroxy-L-tyrosine -> (E)-4-Hydroxyphenylacetaldehyde oxime + CO2 + H2O  (cytosol)
   Genes: K13027

18. (E)-4-hydroxyphenylacetaldehyde oxime,[reduced NADPH-hemoprotein reductase]:oxygen oxidoreductase
   (E)-4-Hydroxyphenylacetaldehyde oxime + [Reduced NADPH---hemoprotein reductase] + Oxygen -> (S)-4-Hydroxymandelonitrile + [Oxidized NADPH---hemoprotein reductase] + 2 H2O  (cytosol)
   Genes: K13029

19. UDPglucose:(S)-4-hydroxymandelonitrile beta-D-glucosyltransferase
   UDP-glucose + (S)-4-Hydroxymandelonitrile -> UDP + Dhurrin  (cytosol)
   Genes: K13030

20. beta-D-glucoside glucohydrolase
   Dhurrin + H2O -> (S)-4-Hydroxymandelonitrile + beta-D-Glucose  (cytosol)
   Genes: K01188 or K05349 or K05350

21. 4-hydroxymandelonitrile hydroxybenzaldehyde-lyase
   (S)-4-Hydroxymandelonitrile -> Hydrogen cyanide + 4-Hydroxybenzaldehyde  (cytosol)
   Genes: K08249

22. 5,10-methylenetetrahydrofolate:glycine hydroxymethyltransferase
   5,10-Methylenetetrahydrofolate + Glycine + H2O -> Tetrahydrofolate + L-Serine  (cytosol)
   Genes: K00600

23. L-phenylalanine,NADPH:oxygen oxidoreductase (N-hydroxylating)
   L-Phenylalanine + Oxygen + [Reduced NADPH---hemoprotein reductase] -> N-Hydroxy-L-phenylalanine + [Oxidized NADPH---hemoprotein reductase] + H2O  (cytosol)
   Genes: K12153

24. N-hydroxy-L-phenylalanine,NADPH:oxygen oxidoreductase (N-hydroxylating)
   N-Hydroxy-L-phenylalanine + Oxygen + [Reduced NADPH---hemoprotein reductase] -> N,N-Dihydroxy-L-phenylalanine + [Oxidized NADPH---hemoprotein reductase] + H2O  (cytosol)
   Genes: K12153

25. R09581
   N,N-Dihydroxy-L-phenylalanine -> (E)-Phenylacetaldoxime + CO2 + H2O  (cytosol)
   Genes: K12153

26. R10041
   (E)-Phenylacetaldoxime -> (Z)-Phenylacetaldehyde oxime  (cytosol)
   Genes: K00495

27. (Z)-phenylacetaldehyde-oxime hydro-lyase
   (Z)-Phenylacetaldehyde oxime -> Phenylacetonitrile + H2O  (cytosol)
   Genes: K00495 or K10566

28. phenylacetonitrile,[reduced NADPH---hemoprotein reductase]:oxygen oxidoreductase [(R)-mandelonitrile-forming]
   Phenylacetonitrile + [Reduced NADPH---hemoprotein reductase] + Oxygen -> Mandelonitrile + [Oxidized NADPH---hemoprotein reductase] + H2O  (cytosol)
   Genes: K00495

29. UDP-D-glucose:(R)-mandelonitrile beta-D-glucosyltransferase
   Mandelonitrile + UDP-glucose -> Prunasin + UDP  (cytosol)
   Genes: K22706

30. (R)-prunasin beta-D-glucohydrolase
   Prunasin + H2O -> Mandelonitrile + D-Glucose  (cytosol)
   Genes: K01188 or K05349 or K05350 or K13032

31. amygdalin beta-glucosidase
   Prunasin + D-Glucose -> Amygdalin + H2O  (cytosol)
   Genes: K01188 or K05349 or K05350 or K13031

32. mandelonitrile benzaldehyde-lyase (cyanide-forming)
   Mandelonitrile -> Hydrogen cyanide + Benzaldehyde  (cytosol)
   Genes: K08248 or K20802

33. R10639
   Prunasin + UDP-glucose -> Amygdalin + UDP  (cytosol)

34. glycine:acceptor oxidoreductase (hydrogen-cyanide-forming)
   Glycine + 2 Acceptor -> Hydrogen cyanide + CO2 + 2 Reduced acceptor  (cytosol)
   Genes: K10814 or K10815 or K10816

35. L-isoleucine,[reduced NADPH---hemoprotein reductase]:oxygen oxidoreductase (N-hydroxylating)
   L-Isoleucine + Oxygen + [Reduced NADPH---hemoprotein reductase] -> N-Hydroxy-L-isoleucine + [Oxidized NADPH---hemoprotein reductase] + H2O  (cytosol)
   Genes: K13401 or K14984

36. N-hydroxy-L-isoleucine,[reduced NADPH---hemoprotein reductase]:oxygen oxidoreductase (N-hydroxylating)
   N-Hydroxy-L-isoleucine + Oxygen + [Reduced NADPH---hemoprotein reductase] -> N,N-Dihydroxy-L-isoleucine + [Oxidized NADPH---hemoprotein reductase] + H2O  (cytosol)
   Genes: K13401 or K14984

37. R10029
   N,N-Dihydroxy-L-isoleucine -> (E)-2-Methylbutanal oxime + CO2 + H2O  (cytosol)
   Genes: K13401 or K14984

38. R10030
   (E)-2-Methylbutanal oxime -> (Z)-2-Methylbutanal oxime  (cytosol)
   Genes: K16265

39. R11639
   (Z)-2-Methylbutanal oxime -> 2-Methylbutanenitrile + H2O  (cytosol)
   Genes: K16265

40. R11640
   2-Methylbutanenitrile + [Reduced NADPH---hemoprotein reductase] + Oxygen -> (2R)-2-Hydroxy-2-methylbutanenitrile + [Oxidized NADPH---hemoprotein reductase] + H2O  (cytosol)
   Genes: K16265

41. (2R)-2-hydroxy-2-methylbutanenitrile butan-2-one-lyase (cyanide forming)
   (2R)-2-Hydroxy-2-methylbutanenitrile -> Methyl ethyl ketone + Hydrogen cyanide  (cytosol)
   Genes: K14577

42. UDP-glucose:(2R)-2-hydroxy-2-methylbutanenitrile beta-D-glucosyltransferase
   (2R)-2-Hydroxy-2-methylbutanenitrile + UDP-glucose -> UDP + Lotaustralin  (cytosol)
   Genes: K16266

43. beta-D-glucoside glucohydrolase
   Lotaustralin + H2O -> (2R)-2-Hydroxy-2-methylbutanenitrile + beta-D-Glucose  (cytosol)
   Genes: K01188 or K05349 or K05350

44. R10036
   (Z)-2-Methylbutanal oxime + NADPH + H+ + Oxygen -> (2R)-2-Hydroxy-2-methylbutanenitrile + NADP+ + 2 H2O  (cytosol)

45. L-valine,[reduced NADPH---hemoprotein reductase]:oxygen oxidoreductase (N-hydroxylating)
   L-Valine + Oxygen + [Reduced NADPH---hemoprotein reductase] -> N-Hydroxy-L-valine + [Oxidized NADPH---hemoprotein reductase] + H2O  (cytosol)
   Genes: K13401 or K14984

46. N-hydroxy-L-valine,[reduced NADPH---hemoprotein reductase]:oxygen oxidoreductase (N-hydroxylating)
   N-Hydroxy-L-valine + Oxygen + [Reduced NADPH---hemoprotein reductase] -> N,N-Dihydroxy-L-valine + [Oxidized NADPH---hemoprotein reductase] + H2O  (cytosol)
   Genes: K13401 or K14984

47. CYP79D1
   N,N-Dihydroxy-L-valine -> (E)-2-Methylpropanal oxime + CO2 + H2O  (cytosol)
   Genes: K13401 or K14984

48. 2-methylpropanal-oxime cis-trans isomerase
   (E)-2-Methylpropanal oxime -> (Z)-2-Methylpropanal oxime  (cytosol)
   Genes: K16265

49. R10038
   (Z)-2-Methylpropanal oxime + NADPH + H+ + Oxygen -> Acetone cyanohydrin + NADP+ + 2 H2O  (cytosol)

50. acetone-cyanohydrin acetone-lyase (cyanide-forming)
   Acetone cyanohydrin -> Hydrogen cyanide + Acetone  (cytosol)
   Genes: K13033 or K14577

51. UDPglucose:2-hydroxy-2-methylpropanenitrile beta-D-glucosyltransferase
   UDP-glucose + Acetone cyanohydrin -> UDP + Linamarin  (cytosol)
   Genes: K16266

52. beta-D-glucoside glucohydrolase
   Linamarin + H2O -> Acetone cyanohydrin + beta-D-Glucose  (cytosol)
   Genes: K01188 or K05349 or K05350

53. R11641
   (Z)-2-Methylpropanal oxime -> Isobutyronitrile + H2O  (cytosol)
   Genes: K16265

54. R11642
   Isobutyronitrile + [Reduced NADPH---hemoprotein reductase] + Oxygen -> Acetone cyanohydrin + [Oxidized NADPH---hemoprotein reductase] + H2O  (cytosol)
   Genes: K16265

55. formamide amidohydrolase
   Formamide + H2O -> Formate + Ammonia  (cytosol)
   Genes: K01455 or K28761